One subsystem of Latilactobacillus_sakei_ELA214065_testmultiplegenomes (TheMEMOLab/SalmonMicrobialGenomeAtlas_SMGA), a genome-scale metabolic model of Latilactobacillus sakei: 6 reactions and 7 genes.
The model file names no subsystems; reactions are grouped by the subsystem or pathway that their identifiers have in BiGG, VMH, KEGG or MetaCyc, so a group may be only a fragment of its pathway.

reaction | equation | compartment | EC | gene rule | PMID
ATP L methionine S adenosyltransferase | ATP + H2O + L-Methionine => H+ + Phosphate + Diphosphate + S-Adenosyl-L-methionine | cytosol | 2.5.1.6 | Latilactobacillus_sakei_ELA214065__testmultiplegenomes.RAST.CDS.691 | -
S Adenosyl L homocysteine homocysteinylribohydrolase | H2O + S-Adenosyl-L-homocysteine <=> Adenine + S-Ribosyl-L-homocysteine | cytosol | 3.2.2.9 | Latilactobacillus_sakei_ELA214065__testmultiplegenomes.RAST.CDS.382 | -
Methylthioadenosine methylthioribohydrolase | H2O + 5-Methylthioadenosine <=> Adenine + 5-Methylthio-D-ribose | cytosol | 3.2.2.16, 3.2.2.9 | Latilactobacillus_sakei_ELA214065__testmultiplegenomes.RAST.CDS.382 and Latilactobacillus_sakei_ELA214065__testmultiplegenomes.RAST.CDS.382 | -
3 Sulfino L alanine 4 carboxy lyase | H+ + 3-Sulfino-L-alanine <=> L-Alanine + Sulfur dioxide | cytosol | 4.1.1.12 | Latilactobacillus_sakei_ELA214065__testmultiplegenomes.RAST.CDS.489 | -
L Cysteine 2 oxoglutarate aminotransferase | 2-Oxoglutarate + L-Cysteine <=> L-Glutamate + Mercaptopyruvate | cytosol | 2.6.1.1, 2.6.1.3 | Latilactobacillus_sakei_ELA214065__testmultiplegenomes.RAST.CDS.1094 or Latilactobacillus_sakei_ELA214065__testmultiplegenomes.RAST.CDS.1358 | -
L methionine oxidized thioredoxin S oxidoreductase | H2O + L-Methionine + Oxidized thioredoxin <=> Reduced thioredoxin + L-Methionine Sulfoxide | cytosol | 1.8.4.13, 1.8.4.14 | Latilactobacillus_sakei_ELA214065__testmultiplegenomes.RAST.CDS.721 or Latilactobacillus_sakei_ELA214065__testmultiplegenomes.RAST.CDS.330 | -

Genes: Latilactobacillus_sakei_ELA214065__testmultiplegenomes.RAST.CDS.691, Latilactobacillus_sakei_ELA214065__testmultiplegenomes.RAST.CDS.382, Latilactobacillus_sakei_ELA214065__testmultiplegenomes.RAST.CDS.489, Latilactobacillus_sakei_ELA214065__testmultiplegenomes.RAST.CDS.1094, Latilactobacillus_sakei_ELA214065__testmultiplegenomes.RAST.CDS.1358, Latilactobacillus_sakei_ELA214065__testmultiplegenomes.RAST.CDS.721, Latilactobacillus_sakei_ELA214065__testmultiplegenomes.RAST.CDS.330

Subsystem: Cysteine and methionine metabolism